EMBL GEMs Bartonella bacilliformis Ver097: Tyrosine, Tryptophan, and Phenylalanine Metabolism
Organism: Bartonella bacilliformis Ver097
12 reactions and 9 genes.
The model file names no subsystems; reactions are grouped by the subsystem or pathway that their identifiers have in BiGG, VMH, KEGG or MetaCyc, so a group may be only a fragment of its pathway.

- D-Erythrose 4-phosphate + H2O + Phosphoenolpyruvate -> 2-Dehydro-3-deoxy-D-arabino-heptonate 7-phosphate + Phosphate in the cytosol. 3-deoxy-D-arabino-heptulosonate 7-phosphate synthetase (EC 2.5.1.54), encoded by WP_041849453.1.
- 2-Dehydro-3-deoxy-D-arabino-heptonate 7-phosphate -> 3-Dehydroquinate + Phosphate in the cytosol. 3-dehydroquinate synthase (EC 4.2.3.4), encoded by WP_041849039.1.
- 3-Dehydroquinate -> 3-Dehydroshikimate + H2O in the cytosol. 3-dehydroquinate dehydratase, irreversible (EC 4.2.1.10), encoded by WP_041848919.1 or WP_041849397.1.
- 3-Dehydroshikimate + H+ + NADPH <-> NADP+ + Shikimate in the cytosol. Shikimate dehydrogenase (EC 1.1.1.282), encoded by WP_041849009.1.
- ATP + Shikimate -> ADP + H+ + Shikimate 5-phosphate in the cytosol. Shikimate kinase (EC 2.7.1.71), encoded by WP_041849040.1.
- Phosphoenolpyruvate + Shikimate 5-phosphate <-> 5-O-(1-Carboxyvinyl)-3-phosphoshikimate + Phosphate in the cytosol. 3-phosphoshikimate 1-carboxyvinyltransferase (EC 2.5.1.19), encoded by WP_041848941.1.
- 5-O-(1-Carboxyvinyl)-3-phosphoshikimate -> Chorismate + Phosphate in the cytosol. Chorismate synthase (EC 4.2.3.5), encoded by WP_041849284.1.
- Chorismate -> Prephenate in the cytosol. Chorismate mutase (EC 5.4.99.5), no gene assigned.
- NAD+ + Prephenate -> 3-(4-Hydroxyphenyl)pyruvate + CO2 + NADH in the cytosol. Prephenate dehydrogenase (EC 1.3.1.12), encoded by WP_041848941.1.
- 2-Oxoglutarate + L-Tyrosine <-> 3-(4-Hydroxyphenyl)pyruvate + L-Glutamate in the cytosol. Tyrosine transaminase (EC 2.6.1.1, 2.6.1.5, 2.6.1.57), encoded by WP_041849744.1.
- 2-Oxoglutarate + L-Phenylalanine <-> L-Glutamate + Phenylpyruvate in the cytosol. Phenylalanine transaminase (EC 2.6.1.9), encoded by WP_041849744.1.
- CoA + Phenylpyruvate + Ferredoxin (oxidized form 4:2) <-> CO2 + H+ + Phenylacetyl-CoA + Ferredoxin (reduced form 4:2) in the cytosol. Indolepyruvate ferredoxin oxidoreductase (phenylpyvurate), no gene assigned.